2-Oxocarboxylic acid metabolism in Yarrowia lipolytica
Subsystem of v4.1.2 (JBiaggi/GECKO), a genome-scale metabolic model of Yarrowia lipolytica. It holds 102 reactions and 30 genes.

- 0.0847937 prot_Q6C7I2 [cytoplasm] + H2O [mitochondrion] + oxaloacetate [mitochondrion] + propionyl-CoA [mitochondrion] => 2-methylcitrate [mitochondrion] + CoA [mitochondrion] + H+ [mitochondrion]. 2-methylcitrate synthase (EC 2.3.3.1), encoded by YALI0E00638g. PMID 16332871.
- 0.062261 prot_Q6C793 [cytoplasm] + H2O [mitochondrion] + oxaloacetate [mitochondrion] + propionyl-CoA [mitochondrion] => 2-methylcitrate [mitochondrion] + CoA [mitochondrion] + H+ [mitochondrion]. 2-methylcitrate synthase (EC 2.3.3.1), encoded by YALI0E02684g. PMID 16332871.
- 0.0095703 prot_Q6CAN4 [cytoplasm] + (2S)-2-isopropyl-3-oxosuccinate [mitochondrion] + H+ [mitochondrion] => 4-methyl-2-oxopentanoate [mitochondrion] + CO2 [mitochondrion]. 2-oxo-4-methyl-3-carboxypentanoate decarboxylation (EC 2.6.1.42), encoded by YALI0D01265g. Reaction included due to orthology and bidirectional BLAST with S. cerevisiae gene, added by getModelFromHomology
- 0.0110036 prot_Q6CAN4 [cytoplasm] + 4-methyl-2-oxopentanoate [mitochondrion] + L-glutamate [mitochondrion] => 2-oxoglutarate [mitochondrion] + L-leucine [mitochondrion]. leucine transaminase (reversible) (EC 2.6.1.42), encoded by YALI0D01265g. PMID 8798704. Reaction included due to orthology and bidirectional BLAST with S. cerevisiae gene, added by getModelFromHomology
- 0.0110036 prot_Q6CAN4 [cytoplasm] + 2-oxoglutarate [mitochondrion] + L-isoleucine [mitochondrion] => (S)-3-methyl-2-oxopentanoate [mitochondrion] + L-glutamate [mitochondrion]. isoleucine transaminase (EC 2.6.1.42), encoded by YALI0D01265g. PMID 8798704. Reaction included due to orthology and bidirectional BLAST with S. cerevisiae gene, added by getModelFromHomology
- 0.0110036 prot_Q6CAN4 [cytoplasm] + (S)-3-methyl-2-oxopentanoate [mitochondrion] + L-glutamate [mitochondrion] => 2-oxoglutarate [mitochondrion] + L-isoleucine [mitochondrion]. isoleucine transaminase (reversible) (EC 2.6.1.42), encoded by YALI0D01265g. PMID 8798704. Reaction included due to orthology and bidirectional BLAST with S. cerevisiae gene, added by getModelFromHomology
- 2.49863 prot_Q6CA32 [cytoplasm] + 2-oxoglutarate [mitochondrion] + L-alanine [mitochondrion] => L-glutamate [mitochondrion] + pyruvate [mitochondrion]. L-alanine transaminase (EC 2.6.1.2), encoded by YALI0D06325g. Reaction included due to orthology and bidirectional BLAST with S. cerevisiae gene, added by getModelFromHomology
- 0.157052 prot_Q6C846 [cytoplasm] + 2-acetamido-5-oxopentanoate [mitochondrion] + L-glutamate [mitochondrion] => 2-oxoglutarate [mitochondrion] + N(2)-acetyl-L-ornithine [mitochondrion]. acteylornithine transaminase (EC 2.6.1.11), encoded by YALI0D22847g. Reaction included due to orthology and bidirectional BLAST with S. cerevisiae gene, added by getModelFromHomology
- 0.0410524 prot_Q6CFZ7 [cytoplasm] + 2-oxoglutarate [mitochondrion] + erythro-4-hydroxy-L-glutamic acid [mitochondrion] => 4-hydroxy-2-oxoglutarate [mitochondrion] + L-glutamate [mitochondrion]. L-erythro-4-hydroxyglutamate:2-oxoglutarate aminotransferase (EC 2.6.1.1), encoded by YALI0B02178g. Reaction included due to orthology with S. cerevisiae gene
- 0.0197297 prot_Q6CFZ7 [cytoplasm] + L-glutamate [mitochondrion] + oxaloacetate [mitochondrion] => 2-oxoglutarate [mitochondrion] + L-aspartate [mitochondrion]. aspartate transaminase (EC 2.6.1.1), encoded by YALI0B02178g. PMID 1482685. Reaction included due to orthology with S. cerevisiae gene
- 0.0407333 prot_Q6BZZ9 [cytoplasm] + 2-oxoglutarate [mitochondrion] + erythro-4-hydroxy-L-glutamic acid [mitochondrion] => 4-hydroxy-2-oxoglutarate [mitochondrion] + L-glutamate [mitochondrion]. L-erythro-4-hydroxyglutamate:2-oxoglutarate aminotransferase (EC 2.6.1.1), encoded by YALI0F29337g. Reaction included due to orthology with S. cerevisiae gene
- 0.0195763 prot_Q6BZZ9 [cytoplasm] + L-glutamate [mitochondrion] + oxaloacetate [mitochondrion] => 2-oxoglutarate [mitochondrion] + L-aspartate [mitochondrion]. aspartate transaminase (EC 2.6.1.1), encoded by YALI0F29337g. PMID 1482685. Reaction included due to orthology with S. cerevisiae gene
- 0.0131725 prot_Q6CAN4 [cytoplasm] + 2-oxoglutarate [mitochondrion] + L-leucine [mitochondrion] => 4-methyl-2-oxopentanoate [mitochondrion] + L-glutamate [mitochondrion]. leucine transaminase (EC 2.6.1.42), encoded by YALI0D01265g. PMID 8798704. Reaction included due to orthology and bidirectional BLAST with S. cerevisiae gene, added by getModelFromHomology
- 1.76119 prot_Q6CA32 [cytoplasm] + L-glutamate [mitochondrion] + pyruvate [mitochondrion] => 2-oxoglutarate [mitochondrion] + L-alanine [mitochondrion]. L-alanine transaminase (reversible) (EC 2.6.1.2), encoded by YALI0D06325g. Reaction included due to orthology and bidirectional BLAST with S. cerevisiae gene, added by getModelFromHomology
- 0.0095703 prot_Q6CAN4 [cytoplasm] + 2-oxoglutarate [mitochondrion] + L-valine [mitochondrion] => 3-methyl-2-oxobutanoate [mitochondrion] + L-glutamate [mitochondrion]. valine transaminase, mitochondiral (EC 2.6.1.42), encoded by YALI0D01265g. PMID 9748245. Reaction included due to orthology and bidirectional BLAST with S. cerevisiae gene, added by getModelFromHomology
- 1.28896 prot_Q6CFF6 [cytoplasm] + 3-methyl-2-oxobutanoate [mitochondrion] + acetyl-CoA [mitochondrion] + H2O [mitochondrion] => 2-isopropylmalate [mitochondrion] + CoA [mitochondrion] + H+ [mitochondrion]. 2-isopropylmalate synthase (EC 2.3.3.13), encoded by YALI0B07447g. PMID 6090272. Reaction included due to bidirectional BLAST with S. cerevisiae gene, added by getModelFromHomology
- 0.0110036 prot_Q6CAN4 [cytoplasm] + 3-methyl-2-oxobutanoate [mitochondrion] + L-glutamate [mitochondrion] => 2-oxoglutarate [mitochondrion] + L-valine [mitochondrion]. valine transaminase, mitochondiral (reversible) (EC 2.6.1.42), encoded by YALI0D01265g. PMID 9748245. Reaction included due to orthology and bidirectional BLAST with S. cerevisiae gene, added by getModelFromHomology
- 2.62122 prot_Q12726 [cytoplasm] + 2-oxoglutarate [mitochondrion] + acetyl-CoA [mitochondrion] + H2O [mitochondrion] => CoA [mitochondrion] + H+ [mitochondrion] + homocitrate [mitochondrion]. homocitrate synthase (EC 2.3.3.14), encoded by YALI0F31075g. Reaction included due to orthology and bidirectional BLAST with S. cerevisiae gene, added by getModelFromHomology
- 2.13676 prot_Q6C791 [cytoplasm] + homocitrate [mitochondrion] => but-1-ene-1,2,4-tricarboxylic acid [mitochondrion] + H2O [mitochondrion]. 2-methylcitrate dehydratase (EC 4.2.1.36), encoded by YALI0E02728g. PMID 5908136. Reaction included due to orthology and bidirectional BLAST with S. cerevisiae gene, added by getModelFromHomology
- 8.19833 prot_Q6C791 [cytoplasm] + but-1-ene-1,2,4-tricarboxylic acid [mitochondrion] + H2O [mitochondrion] => homocitrate [mitochondrion]. 2-methylcitrate dehydratase (reversible) (EC 4.2.1.36), encoded by YALI0E02728g. PMID 5908136. Reaction included due to orthology and bidirectional BLAST with S. cerevisiae gene, added by getModelFromHomology
- 1.88197 prot_Q6C791 [cytoplasm] + but-1-ene-1,2,4-tricarboxylic acid [mitochondrion] + H2O [mitochondrion] => homoisocitrate [mitochondrion]. homoacontinate hydratase (EC 4.2.1.36), encoded by YALI0E02728g. PMID 2507177. Reaction included due to orthology and bidirectional BLAST with S. cerevisiae gene, added by getModelFromHomology
- 8.19833 prot_Q6C791 [cytoplasm] + homoisocitrate [mitochondrion] => but-1-ene-1,2,4-tricarboxylic acid [mitochondrion] + H2O [mitochondrion]. homoacontinate hydratase (reversible) (EC 4.2.1.36), encoded by YALI0E02728g. PMID 2507177. Reaction included due to orthology and bidirectional BLAST with S. cerevisiae gene, added by getModelFromHomology
- 0.643448 prot_Q6C9K0 [cytoplasm] + homoisocitrate [mitochondrion] + NAD [mitochondrion] => 2-oxoadipic acid [mitochondrion] + CO2 [mitochondrion] + H+ [mitochondrion] + NADH [mitochondrion]. homoisocitrate dehydrogenase (EC 1.1.1.87), encoded by YALI0D10593g. PMID 10714900. Reaction included due to orthology and bidirectional BLAST with S. cerevisiae gene, added by getModelFromHomology
- 57.8927 prot_Q6C627 [cytoplasm] + acetyl-CoA [mitochondrion] + L-glutamate [mitochondrion] => CoA [mitochondrion] + H+ [mitochondrion] + N-acetyl-L-glutamate [mitochondrion]. N-acteylglutamate synthase (EC 2.3.1.1, 2.3.1.35), encoded by YALI0E13057g. Reaction included due to bidirectional BLAST with S. cerevisiae gene, added by getModelFromHomology
- 3.38427 prot_Q6CE87 [cytoplasm] + ATP [mitochondrion] + N-acetyl-L-glutamate [mitochondrion] => ADP [mitochondrion] + N-acetyl-L-gamma-glutamyl phosphate [mitochondrion]. acetylglutamate kinase (EC 1.2.1.38, 2.7.2.8), encoded by YALI0B17666g. Reaction included due to orthology and bidirectional BLAST with S. cerevisiae gene, added by getModelFromHomology
- 3.38427 prot_Q6CE87 [cytoplasm] + H+ [mitochondrion] + N-acetyl-L-gamma-glutamyl phosphate [mitochondrion] + NADPH [mitochondrion] => 2-acetamido-5-oxopentanoate [mitochondrion] + NADP(+) [mitochondrion] + phosphate [mitochondrion]. N-acetyl-g-glutamyl-phosphate reductase (EC 1.2.1.38, 2.7.2.8), encoded by YALI0B17666g. Reaction included due to orthology and bidirectional BLAST with S. cerevisiae gene, added by getModelFromHomology
- 0.0505065 prot_Q6C2Y4 [cytoplasm] + isocitrate [mitochondrion] + NADP(+) [mitochondrion] => 2-oxoglutarate [mitochondrion] + CO2 [mitochondrion] + NADPH [mitochondrion]. isocitrate dehydrogenase (EC 1.1.1.42), encoded by YALI0F04095g. PMID 1989987, 8099357. Reaction included due to bidirectional BLAST with S. cerevisiae gene, added by getModelFromHomology
- 2.09867 prot_Q6C627 [cytoplasm] + L-glutamate [mitochondrion] + N(2)-acetyl-L-ornithine [mitochondrion] => N-acetyl-L-glutamate [mitochondrion] + ornithine [mitochondrion]. ornithine transacetylase (EC 2.3.1.1, 2.3.1.35), encoded by YALI0E13057g. Reaction included due to bidirectional BLAST with S. cerevisiae gene, added by getModelFromHomology
- 0.169605 prot_Q6CDI5 [cytoplasm] + 2-oxobutanoate [mitochondrion] + H+ [mitochondrion] + pyruvate [mitochondrion] => (S)-2-acetyl-2-hydroxybutanoate [mitochondrion] + CO2 [mitochondrion]. 2-aceto-2-hydroxybutanoate synthase (EC 2.2.1.6), encoded by YALI0C00253g. PMID 8972574. Reaction included due to orthology and bidirectional BLAST with S. cerevisiae gene, added by getModelFromHomology, manual curated grRules
- 0.156662 prot_Q6CAF8 [cytoplasm] + (S)-2-acetyl-2-hydroxybutanoate [mitochondrion] + H+ [mitochondrion] + NADPH [mitochondrion] => (2R,3R)-2,3-dihydroxy-3-methylpentanoate [mitochondrion] + NADP(+) [mitochondrion]. ketol-acid reductoisomerase (2-aceto-2-hydroxybutanoate) (EC 1.1.1.86), encoded by YALI0D03135g. PMID 3027658. Reaction included due to orthology and bidirectional BLAST with S. cerevisiae gene, added by getModelFromHomology
- 0.224285 prot_Q6CAY2 [cytoplasm] + (2R,3R)-2,3-dihydroxy-3-methylpentanoate [mitochondrion] => (S)-3-methyl-2-oxopentanoate [mitochondrion] + H2O [mitochondrion]. dihydroxy-acid dehydratase (2,3-dihydroxy-3-methylpentanoate) (EC 4.2.1.9), encoded by YALI0C23408g. PMID 14576278. Reaction included due to orthology and bidirectional BLAST with S. cerevisiae gene, added by getModelFromHomology
- 0.0731221 prot_Q6CCG2 [cytoplasm] + 0.169605 prot_Q6CDI5 [cytoplasm] + 2-oxobutanoate [mitochondrion] + H+ [mitochondrion] + pyruvate [mitochondrion] => (S)-2-acetyl-2-hydroxybutanoate [mitochondrion] + CO2 [mitochondrion]. 2-aceto-2-hydroxybutanoate synthase (EC 2.2.1.6), encoded by YALI0C09636g and YALI0C00253g. PMID 8972574. Reaction included due to orthology and bidirectional BLAST with S. cerevisiae gene, added by getModelFromHomology, manual curated grRules
- 0.169605 prot_Q6CDI5 [cytoplasm] + H+ [mitochondrion] + 2 pyruvate [mitochondrion] => 2-acetyllactic acid [mitochondrion] + CO2 [mitochondrion]. acetolactate synthase (EC 2.2.1.6), encoded by YALI0C00253g. PMID 8972574. Reaction included due to orthology and bidirectional BLAST with S. cerevisiae gene, added by getModelFromHomology, manual curated grRules
- 0.156662 prot_Q6CAF8 [cytoplasm] + 2-acetyllactic acid [mitochondrion] + H+ [mitochondrion] + NADPH [mitochondrion] => (R)-2,3-dihydroxy-3-methylbutanoate [mitochondrion] + NADP(+) [mitochondrion]. acetohydroxy acid isomeroreductase (EC 1.1.1.86), encoded by YALI0D03135g. PMID 8972574. Reaction included due to orthology and bidirectional BLAST with S. cerevisiae gene, added by getModelFromHomology
- 0.224285 prot_Q6CAY2 [cytoplasm] + (R)-2,3-dihydroxy-3-methylbutanoate [mitochondrion] => 3-methyl-2-oxobutanoate [mitochondrion] + H2O [mitochondrion]. dihydroxy-acid dehydratase (2,3-dihydroxy-3-methylbutanoate) (EC 4.2.1.9), encoded by YALI0C23408g. PMID 14576278. Reaction included due to orthology and bidirectional BLAST with S. cerevisiae gene, added by getModelFromHomology
- 0.0731221 prot_Q6CCG2 [cytoplasm] + 0.169605 prot_Q6CDI5 [cytoplasm] + H+ [mitochondrion] + 2 pyruvate [mitochondrion] => 2-acetyllactic acid [mitochondrion] + CO2 [mitochondrion]. acetolactate synthase (EC 2.2.1.6), encoded by YALI0C09636g and YALI0C00253g. PMID 8972574. Reaction included due to orthology and bidirectional BLAST with S. cerevisiae gene, added by getModelFromHomology, manual curated grRules
- 0.0847937 prot_Q6C7I2 [cytoplasm] + acetyl-CoA [mitochondrion] + H2O [mitochondrion] + oxaloacetate [mitochondrion] => citrate [mitochondrion] + CoA [mitochondrion] + H+ [mitochondrion]. citrate synthase (EC 2.3.3.1), encoded by YALI0E00638g. PMID 9140965. Reaction included due to orthology and bidirectional BLAST with S. cerevisiae gene, added by getModelFromHomology
- 4.44775 prot_Q6C9P6 [cytoplasm] + citrate [mitochondrion] => cis-aconitate [mitochondrion] + H2O [mitochondrion]. citrate to cis-aconitate(3-) (EC 4.2.1.3), encoded by YALI0D09361g. PMID 21623372.
- 4.53328 prot_Q6C9P6 [cytoplasm] + cis-aconitate [mitochondrion] + H2O [mitochondrion] => isocitrate [mitochondrion]. cis-aconitate(3-) to isocitrate (EC 4.2.1.3), encoded by YALI0D09361g. PMID 21623372.
- 21.4301 prot_Q6C9P6 [cytoplasm] + isocitrate [mitochondrion] => cis-aconitate [mitochondrion] + H2O [mitochondrion]. cis-aconitate(3-) to isocitrate (reversible) (EC 4.2.1.3), encoded by YALI0D09361g. PMID 21623372.
- 0.0141243 prot_Q6C5V2 [cytoplasm] + cis-aconitate [mitochondrion] + H2O [mitochondrion] => isocitrate [mitochondrion]. cis-aconitate(3-) to isocitrate (EC 4.2.1.3), encoded by YALI0E14949g. PMID 21623372.
- 0.141243 prot_Q6C5V2 [cytoplasm] + isocitrate [mitochondrion] => cis-aconitate [mitochondrion] + H2O [mitochondrion]. cis-aconitate(3-) to isocitrate (reversible) (EC 4.2.1.3), encoded by YALI0E14949g. PMID 21623372.
- 4.53328 prot_Q6C9P6 [cytoplasm] + cis-aconitate [mitochondrion] + H2O [mitochondrion] => citrate [mitochondrion]. citrate to cis-aconitate(3-) (reversible) (EC 4.2.1.3), encoded by YALI0D09361g. PMID 21623372.
- 0.141243 prot_Q6C5V2 [cytoplasm] + citrate [mitochondrion] => cis-aconitate [mitochondrion] + H2O [mitochondrion]. citrate to cis-aconitate(3-) (EC 4.2.1.3), encoded by YALI0E14949g. PMID 21623372.
- 0.141243 prot_Q6C5V2 [cytoplasm] + cis-aconitate [mitochondrion] + H2O [mitochondrion] => citrate [mitochondrion]. citrate to cis-aconitate(3-) (reversible) (EC 4.2.1.3), encoded by YALI0E14949g. PMID 21623372.
- 0.370398 prot_Q6CA33 [cytoplasm] + isocitrate [mitochondrion] + NAD [mitochondrion] => 2-oxoglutarate [mitochondrion] + CO2 [mitochondrion] + NADH [mitochondrion]. isocitrate dehydrogenase (NAD+) (EC 1.1.1.41), encoded by YALI0D06303g. PMID 1644826.
- 0.36937 prot_Q6C6Z1 [cytoplasm] + 0.370398 prot_Q6CA33 [cytoplasm] + isocitrate [mitochondrion] + NAD [mitochondrion] => 2-oxoglutarate [mitochondrion] + CO2 [mitochondrion] + NADH [mitochondrion]. isocitrate dehydrogenase (NAD+) (EC 1.1.1.41), encoded by YALI0E05137g and YALI0D06303g. PMID 1644826.
- 0.285898 prot_Q6C6Z1 [cytoplasm] + isocitrate [mitochondrion] + NAD [mitochondrion] => 2-oxoglutarate [mitochondrion] + CO2 [mitochondrion] + NADH [mitochondrion]. isocitrate dehydrogenase (NAD+) (EC 1.1.1.41), encoded by YALI0E05137g. PMID 1644826.
- 0.480388 prot_Q6C793 [cytoplasm] + acetyl-CoA [mitochondrion] + H2O [mitochondrion] + oxaloacetate [mitochondrion] => citrate [mitochondrion] + CoA [mitochondrion] + H+ [mitochondrion]. citrate synthase (EC 2.3.3.1), encoded by YALI0E02684g. PMID 9140965. Reaction included due to orthology and bidirectional BLAST with S. cerevisiae gene, added by getModelFromHomology
- 21.8067 prot_Q12726 [cytoplasm] + 2-oxoglutarate [nucleus] + acetyl-CoA [nucleus] + H2O [nucleus] => CoA [nucleus] + H+ [nucleus] + homocitrate [nucleus]. homocitrate synthase (EC 2.3.3.14), encoded by YALI0F31075g. Reaction included due to orthology and bidirectional BLAST with S. cerevisiae gene, added by getModelFromHomology
- 0.0505065 prot_Q6C2Y4 [cytoplasm] + isocitrate [peroxisome] + NADP(+) [peroxisome] => 2-oxoglutarate [peroxisome] + CO2 [peroxisome] + NADPH [peroxisome]. isocitrate dehydrogenase (NADP+), peroxisomal (EC 1.1.1.42), encoded by YALI0F04095g. PMID 9175438. Reaction included due to orthology and bidirectional BLAST with S. cerevisiae gene, added by getModelFromHomology
- 0.0249413 prot_Q6CFZ7 [cytoplasm] + 2-oxoglutarate [peroxisome] + L-aspartate [peroxisome] => L-glutamate [peroxisome] + oxaloacetate [peroxisome]. aspartate transaminase (EC 2.6.1.1), encoded by YALI0B02178g. PMID 9288922. Reaction included due to bidirectional BLAST with S. cerevisiae gene, added by getModelFromHomology
- 0.0197297 prot_Q6CFZ7 [cytoplasm] + L-glutamate [peroxisome] + oxaloacetate [peroxisome] => 2-oxoglutarate [peroxisome] + L-aspartate [peroxisome]. aspartate transaminase (reversible) (EC 2.6.1.1), encoded by YALI0B02178g. PMID 9288922. Reaction included due to bidirectional BLAST with S. cerevisiae gene, added by getModelFromHomology
- 0.0247474 prot_Q6BZZ9 [cytoplasm] + 2-oxoglutarate [peroxisome] + L-aspartate [peroxisome] => L-glutamate [peroxisome] + oxaloacetate [peroxisome]. aspartate transaminase (EC 2.6.1.1), encoded by YALI0F29337g. PMID 9288922. Reaction included due to bidirectional BLAST with S. cerevisiae gene, added by getModelFromHomology
- 0.0195763 prot_Q6BZZ9 [cytoplasm] + L-glutamate [peroxisome] + oxaloacetate [peroxisome] => 2-oxoglutarate [peroxisome] + L-aspartate [peroxisome]. aspartate transaminase (reversible) (EC 2.6.1.1), encoded by YALI0F29337g. PMID 9288922. Reaction included due to bidirectional BLAST with S. cerevisiae gene, added by getModelFromHomology
- 0.0410524 prot_Q6CFZ7 [cytoplasm] + 2-oxoglutarate [peroxisome] + erythro-4-hydroxy-L-glutamic acid [peroxisome] => 4-hydroxy-2-oxoglutarate [peroxisome] + L-glutamate [peroxisome]. L-erythro-4-hydroxyglutamate:2-oxoglutarate aminotransferase (EC 2.6.1.1), encoded by YALI0B02178g. Reaction included due to bidirectional BLAST with S. cerevisiae gene, added by getModelFromHomology
- 0.0197297 prot_Q6CFZ7 [cytoplasm] + 3-(4-hydroxyphenyl)pyruvate [peroxisome] + L-glutamate [peroxisome] => 2-oxoglutarate [peroxisome] + L-tyrosine [peroxisome]. tyrosine transaminase (EC 2.6.1.1), encoded by YALI0B02178g. Reaction included due to bidirectional BLAST with S. cerevisiae gene, added by getModelFromHomology
- 0.0407333 prot_Q6BZZ9 [cytoplasm] + 2-oxoglutarate [peroxisome] + erythro-4-hydroxy-L-glutamic acid [peroxisome] => 4-hydroxy-2-oxoglutarate [peroxisome] + L-glutamate [peroxisome]. L-erythro-4-hydroxyglutamate:2-oxoglutarate aminotransferase (EC 2.6.1.1), encoded by YALI0F29337g. Reaction included due to bidirectional BLAST with S. cerevisiae gene, added by getModelFromHomology
- 0.0195763 prot_Q6BZZ9 [cytoplasm] + 3-(4-hydroxyphenyl)pyruvate [peroxisome] + L-glutamate [peroxisome] => 2-oxoglutarate [peroxisome] + L-tyrosine [peroxisome]. tyrosine transaminase (EC 2.6.1.1), encoded by YALI0F29337g. Reaction included due to bidirectional BLAST with S. cerevisiae gene, added by getModelFromHomology
- 0.0847937 prot_Q6C7I2 [cytoplasm] + acetyl-CoA [peroxisome] + H2O [peroxisome] + oxaloacetate [peroxisome] => citrate [peroxisome] + CoA [peroxisome] + H+ [peroxisome]. citrate synthase, peroxisomal (EC 2.3.3.16), encoded by YALI0E00638g. PMID 10587442. Reaction included due to bidirectional BLAST with S. cerevisiae gene, added by getModelFromHomology
- 0.480388 prot_Q6C793 [cytoplasm] + acetyl-CoA [peroxisome] + H2O [peroxisome] + oxaloacetate [peroxisome] => citrate [peroxisome] + CoA [peroxisome] + H+ [peroxisome]. citrate synthase, peroxisomal (EC 2.3.3.16), encoded by YALI0E02684g. PMID 10587442. Reaction included due to bidirectional BLAST with S. cerevisiae gene, added by getModelFromHomology
- 1.52036 prot_Q6C6L9 + 2-oxoadipic acid + L-glutamate => 2-oxoglutarate + L-2-aminoadipate in the cytoplasm. 2-aminoadipate transaminase (EC 2.6.1.39, 2.6.1.57, 2.6.1.7), encoded by YALI0E08360g. PMID 10714900, 19342587. Reaction included due to orthology and bidirectional BLAST with S. cerevisiae gene, added by getModelFromHomology
- 1.73809 prot_Q6C6L9 + 2-oxoglutarate + L-2-aminoadipate => 2-oxoadipic acid + L-glutamate in the cytoplasm. 2-aminoadipate transaminase (reversible) (EC 2.6.1.39, 2.6.1.57, 2.6.1.7), encoded by YALI0E08360g. PMID 10714900, 19342587. Reaction included due to orthology and bidirectional BLAST with S. cerevisiae gene, added by getModelFromHomology
- 0.0739788 prot_Q6C551 + 2-oxoadipic acid + L-glutamate => 2-oxoglutarate + L-2-aminoadipate in the cytoplasm. 2-aminoadipate transaminase (EC 2.6.1.39, 2.6.1.57, 2.6.1.7), encoded by YALI0E20977g. PMID 10714900, 19342587. Reaction included due to orthology and bidirectional BLAST with S. cerevisiae gene, added by getModelFromHomology
- 0.027448 prot_Q6C551 + 2-oxoglutarate + L-2-aminoadipate => 2-oxoadipic acid + L-glutamate in the cytoplasm. 2-aminoadipate transaminase (reversible) (EC 2.6.1.39, 2.6.1.57, 2.6.1.7), encoded by YALI0E20977g. PMID 10714900, 19342587. Reaction included due to orthology and bidirectional BLAST with S. cerevisiae gene, added by getModelFromHomology
- 0.00883712 prot_Q6C490 + 2-oxoadipic acid + L-glutamate => 2-oxoglutarate + L-2-aminoadipate in the cytoplasm. 2-aminoadipate transaminase (EC 2.6.1.39, 2.6.1.57, 2.6.1.7), encoded by YALI0E28787g. PMID 10714900, 19342587. Reaction included due to orthology and bidirectional BLAST with S. cerevisiae gene, added by getModelFromHomology
- 1.77434 prot_Q6C490 + 2-oxoglutarate + L-2-aminoadipate => 2-oxoadipic acid + L-glutamate in the cytoplasm. 2-aminoadipate transaminase (reversible) (EC 2.6.1.39, 2.6.1.57, 2.6.1.7), encoded by YALI0E28787g. PMID 10714900, 19342587. Reaction included due to orthology and bidirectional BLAST with S. cerevisiae gene, added by getModelFromHomology
- 0.0197297 prot_Q6CFZ7 + L-glutamate + oxaloacetate => 2-oxoglutarate + L-aspartate in the cytoplasm. aspartate transaminase (reversible) (EC 2.6.1.1), encoded by YALI0B02178g. PMID 1859361. Reaction included due to bidirectional BLAST with S. cerevisiae gene, added by getModelFromHomology
- 0.0249413 prot_Q6CFZ7 + 2-oxoglutarate + L-aspartate => L-glutamate + oxaloacetate in the cytoplasm. aspartate transaminase (EC 2.6.1.1), encoded by YALI0B02178g. PMID 1859361. Reaction included due to bidirectional BLAST with S. cerevisiae gene, added by getModelFromHomology
- 0.0195763 prot_Q6BZZ9 + L-glutamate + oxaloacetate => 2-oxoglutarate + L-aspartate in the cytoplasm. aspartate transaminase (reversible) (EC 2.6.1.1), encoded by YALI0F29337g. PMID 1859361. Reaction included due to bidirectional BLAST with S. cerevisiae gene, added by getModelFromHomology
- 0.0247474 prot_Q6BZZ9 + 2-oxoglutarate + L-aspartate => L-glutamate + oxaloacetate in the cytoplasm. aspartate transaminase (EC 2.6.1.1), encoded by YALI0F29337g. PMID 1859361. Reaction included due to bidirectional BLAST with S. cerevisiae gene, added by getModelFromHomology
- 0.0105721 prot_Q6C120 + (S)-3-methyl-2-oxopentanoate + L-glutamate => 2-oxoglutarate + L-isoleucine in the cytoplasm. isoleucine transaminase (reversible) (EC 2.6.1.42), encoded by YALI0F19910g. PMID 8798704. Reaction included due to orthology and bidirectional BLAST with S. cerevisiae gene, added by getModelFromHomology
- 0.0105721 prot_Q6C120 + 2-oxoglutarate + L-isoleucine => (S)-3-methyl-2-oxopentanoate + L-glutamate in the cytoplasm. isoleucine transaminase (EC 2.6.1.42), encoded by YALI0F19910g. PMID 8798704. Reaction included due to orthology and bidirectional BLAST with S. cerevisiae gene, added by getModelFromHomology
- 0.0105721 prot_Q6C120 + 4-methyl-2-oxopentanoate + L-glutamate => 2-oxoglutarate + L-leucine in the cytoplasm. leucine transaminase (reversible) (EC 2.6.1.42), encoded by YALI0F19910g. PMID 9748245. Reaction included due to orthology and bidirectional BLAST with S. cerevisiae gene, added by getModelFromHomology
- 0.0410524 prot_Q6CFZ7 + 2-oxoglutarate + erythro-4-hydroxy-L-glutamic acid => 4-hydroxy-2-oxoglutarate + L-glutamate in the cytoplasm. L-erythro-4-hydroxyglutamate:2-oxoglutarate aminotransferase (EC 2.6.1.1), encoded by YALI0B02178g. Reaction included due to bidirectional BLAST with S. cerevisiae gene, added by getModelFromHomology
- 0.0739788 prot_Q6C551 + keto-phenylpyruvate + L-glutamate => 2-oxoglutarate + L-phenylalanine in the cytoplasm. phenylalanine transaminase (reversible) (EC 2.6.1.39, 2.6.1.57), encoded by YALI0E20977g. PMID 9491082, 9491083. Reaction included due to orthology and bidirectional BLAST with S. cerevisiae gene, added by getModelFromHomology
- 0.0407333 prot_Q6BZZ9 + 2-oxoglutarate + erythro-4-hydroxy-L-glutamic acid => 4-hydroxy-2-oxoglutarate + L-glutamate in the cytoplasm. L-erythro-4-hydroxyglutamate:2-oxoglutarate aminotransferase (EC 2.6.1.1), encoded by YALI0F29337g. Reaction included due to bidirectional BLAST with S. cerevisiae gene, added by getModelFromHomology
- 0.0739788 prot_Q6C551 + 3-(4-hydroxyphenyl)pyruvate + L-glutamate => 2-oxoglutarate + L-tyrosine in the cytoplasm. tyrosine transaminase (EC 2.6.1.39, 2.6.1.57), encoded by YALI0E20977g. PMID 9491082, 9491083. Reaction included due to orthology and bidirectional BLAST with S. cerevisiae gene, added by getModelFromHomology
- 0.0126559 prot_Q6C120 + 2-oxoglutarate + L-leucine => 4-methyl-2-oxopentanoate + L-glutamate in the cytoplasm. leucine transaminase (EC 2.6.1.42), encoded by YALI0F19910g. PMID 9748245. Reaction included due to orthology and bidirectional BLAST with S. cerevisiae gene, added by getModelFromHomology
- 0.0105721 prot_Q6C120 + 3-methyl-2-oxobutanoate + L-glutamate => 2-oxoglutarate + L-valine in the cytoplasm. valine transaminase (reversible) (EC 2.6.1.42), encoded by YALI0F19910g. PMID 9748245. Reaction included due to orthology and bidirectional BLAST with S. cerevisiae gene, added by getModelFromHomology
- 0.0129463 prot_Q6C551 + 2-oxoglutarate + L-phenylalanine => keto-phenylpyruvate + L-glutamate in the cytoplasm. phenylalanine transaminase (EC 2.6.1.39, 2.6.1.57), encoded by YALI0E20977g. PMID 9491082, 9491083. Reaction included due to orthology and bidirectional BLAST with S. cerevisiae gene, added by getModelFromHomology
- 0.027448 prot_Q6C551 + 2-oxoglutarate + L-tryptophan => indole-3-pyruvate + L-glutamate in the cytoplasm. tryptophan transaminase (EC 2.6.1.39, 2.6.1.57), encoded by YALI0E20977g. PMID 9491082, 9491083. Reaction included due to orthology and bidirectional BLAST with S. cerevisiae gene, added by getModelFromHomology
- 0.0269715 prot_Q6C551 + 2-oxoglutarate + L-tyrosine => 3-(4-hydroxyphenyl)pyruvate + L-glutamate in the cytoplasm. tyrosine transaminase (reversible) (EC 2.6.1.39, 2.6.1.57), encoded by YALI0E20977g. PMID 9491082, 9491083. Reaction included due to orthology and bidirectional BLAST with S. cerevisiae gene, added by getModelFromHomology
- 0.00919498 prot_Q6C120 + 2-oxoglutarate + L-valine => 3-methyl-2-oxobutanoate + L-glutamate in the cytoplasm. valine transaminase (EC 2.6.1.42), encoded by YALI0F19910g. PMID 9748245. Reaction included due to orthology and bidirectional BLAST with S. cerevisiae gene, added by getModelFromHomology
- 1.28896 prot_Q6CFF6 + 3-methyl-2-oxobutanoate + acetyl-CoA + H2O => 2-isopropylmalate + CoA + H+ in the cytoplasm. 2-isopropylmalate synthase (EC 2.3.3.13), encoded by YALI0B07447g. PMID 6090272. Reaction included due to bidirectional BLAST with S. cerevisiae gene, added by getModelFromHomology
- 1.35502 prot_Q6CG29 + 2-isopropylmalate => 2-isopropylmaleic acid + H2O in the cytoplasm. 2-isopropylmalate hydratase (reversible) (EC 4.2.1.33), encoded by YALI0B01364g. PMID 3071717. Reaction included due to orthology and bidirectional BLAST with S. cerevisiae gene, added by getModelFromHomology
- 2.49509 prot_Q6CG29 + 2-isopropylmaleic acid + H2O => 2-isopropylmalate in the cytoplasm. 2-isopropylmalate hydratase (EC 4.2.1.33), encoded by YALI0B01364g. PMID 3071717. Reaction included due to orthology and bidirectional BLAST with S. cerevisiae gene, added by getModelFromHomology
- 2.49509 prot_Q6CG29 + 2-isopropylmaleic acid + H2O => (2R,3S)-3-isopropylmalate in the cytoplasm. 3-isopropylmalate dehydratase (reversible) (EC 4.2.1.33), encoded by YALI0B01364g. PMID 3071717. Reaction included due to orthology and bidirectional BLAST with S. cerevisiae gene, added by getModelFromHomology
- 2.49509 prot_Q6CG29 + (2R,3S)-3-isopropylmalate => 2-isopropylmaleic acid + H2O in the cytoplasm. 3-isopropylmalate dehydratase (EC 4.2.1.33), encoded by YALI0B01364g. PMID 3071717. Reaction included due to orthology and bidirectional BLAST with S. cerevisiae gene, added by getModelFromHomology
- 0.301104 prot_P18120 + (2R,3S)-3-isopropylmalate + NAD => (2S)-2-isopropyl-3-oxosuccinate + H+ + NADH in the cytoplasm. 3-isopropylmalate dehydrogenase (EC 1.1.1.85), encoded by YALI0C00407g. PMID 6297759. Identified by MENECO to produce biomass components
- 0.00919498 prot_Q6C120 + (2S)-2-isopropyl-3-oxosuccinate + H+ => 4-methyl-2-oxopentanoate + CO2 in the cytoplasm. 2-oxo-4-methyl-3-carboxypentanoate decarboxylation (EC 2.6.1.42), encoded by YALI0F19910g. Reaction included due to orthology and bidirectional BLAST with S. cerevisiae gene, added by getModelFromHomology
- 0.0670277 prot_Q6C9F1 + ATP + L-aspartate => 4-phospho-L-aspartate + ADP in the cytoplasm. aspartate kinase (EC 2.7.2.4), encoded by YALI0D11704g. PMID 9315655. Reaction included due to orthology and bidirectional BLAST with S. cerevisiae gene, added by getModelFromHomology
- 0.0328973 prot_Q6C968 + 4-phospho-L-aspartate + H+ + NADPH => L-aspartate 4-semialdehyde + NADP(+) + phosphate in the cytoplasm. aspartate-semialdehyde dehydrogenase (EC 1.2.1.11), encoded by YALI0D13596g. PMID 2570346. Reaction included due to orthology and bidirectional BLAST with S. cerevisiae gene, added by getModelFromHomology
- 0.0505065 prot_Q6C2Y4 + isocitrate + NADP(+) => 2-oxoglutarate + CO2 + NADPH in the cytoplasm. isocitrate dehydrogenase (NADP) (EC 1.1.1.42), encoded by YALI0F04095g. PMID 9175438. Reaction included due to orthology and bidirectional BLAST with S. cerevisiae gene, added by getModelFromHomology
- 4.44775 prot_Q6C9P6 + citrate => cis-aconitate + H2O in the cytoplasm. citrate to cis-aconitate(3-), cytoplasmic (EC 4.2.1.3), encoded by YALI0D09361g. PMID 15975908.
- 4.53328 prot_Q6C9P6 + cis-aconitate + H2O => citrate in the cytoplasm. citrate to cis-aconitate(3-), cytoplasmic (reversible) (EC 4.2.1.3), encoded by YALI0D09361g. PMID 15975908.
- 0.141243 prot_Q6C5V2 + citrate => cis-aconitate + H2O in the cytoplasm. citrate to cis-aconitate(3-), cytoplasmic (EC 4.2.1.3), encoded by YALI0E14949g. PMID 15975908.
- 0.141243 prot_Q6C5V2 + cis-aconitate + H2O => citrate in the cytoplasm. citrate to cis-aconitate(3-), cytoplasmic (reversible) (EC 4.2.1.3), encoded by YALI0E14949g. PMID 15975908.
- 4.53328 prot_Q6C9P6 + cis-aconitate + H2O => isocitrate in the cytoplasm. cis-aconitate(3-) to isocitrate (EC 4.2.1.3), encoded by YALI0D09361g. PMID 15975908.
- 21.4301 prot_Q6C9P6 + isocitrate => cis-aconitate + H2O in the cytoplasm. cis-aconitate(3-) to isocitrate (reversible) (EC 4.2.1.3), encoded by YALI0D09361g. PMID 15975908.
- 0.141243 prot_Q6C5V2 + cis-aconitate + H2O => isocitrate in the cytoplasm. cis-aconitate(3-) to isocitrate (EC 4.2.1.3), encoded by YALI0E14949g. PMID 15975908.
- 0.141243 prot_Q6C5V2 + isocitrate => cis-aconitate + H2O in the cytoplasm. cis-aconitate(3-) to isocitrate (reversible) (EC 4.2.1.3), encoded by YALI0E14949g. PMID 15975908.